Diaphorobacter-nitroreducens (paromita98/RECONSTRUCTION-OF-GENOME-SCALE-METABOLIC-MODEL): L-ornithine biosynthesis I
Organism: Diaphorobacter nitroreducens
6 reactions and 5 genes.

1. N2-Acetyl-L-ornithine amidohydrolase, EC 3.5.1.16
   H2O + N-Acetylornithine <-> Acetate + Ornithine  (cytosol)
   KEGG R00669; MetaNetX MNXR95377

2. N-acetyl-L-citrulline amidohydrolase, EC 3.5.1.16
   H2O + N-Acetyl-L-citrulline <-> Citrulline + Acetate  (cytosol)

3. N2-Acetyl-L-ornithine:2-oxoglutarate aminotransferase, EC 2.6.1.11, 2.6.1.69
   2-Oxoglutarate + N-Acetylornithine <-> L-Glutamate + 2-Acetamido-5-oxopentanoate  (cytosol)
   Genes: NZ_CP016278_1_959957_961117
   KEGG R02283; MetaNetX MNXR95388

4. Acetyl-CoA:L-glutamate N-acetyltransferase, EC 2.3.1.1
   L-Glutamate + Acetyl-CoA -> H+ + CoA + N-Acetyl-L-glutamate  (cytosol)
   Genes: NZ_CP016278_1_1410153_1411472 or NZ_CP016278_1_2383506_2382280
   KEGG R00259; MetaNetX MNXR95259

5. ATP:N-acetyl-L-glutamate 5-phosphotransferase, EC 2.7.2.8
   ATP + N-Acetyl-L-glutamate <-> ADP + n-acetylglutamyl-phosphate  (cytosol)
   Genes: NZ_CP016278_1_2643474_2642593
   KEGG R02649; MetaNetX MNXR95256

6. N-acetyl-L-glutamate-5-semialdehyde:NADP+ 5-oxidoreductase (phosphrylating), EC 1.2.1.38
   Phosphate + NADP + 2-Acetamido-5-oxopentanoate <-> H+ + NADPH + n-acetylglutamyl-phosphate  (cytosol)
   Genes: NZ_CP016278_1_3365761_3364838
   KEGG R03443; MetaNetX MNXR95530

Genes: NZ_CP016278_1_1410153_1411472, NZ_CP016278_1_2383506_2382280, NZ_CP016278_1_959957_961117, NZ_CP016278_1_2643474_2642593, NZ_CP016278_1_3365761_3364838